One subsystem of GCA_002222615.2 (dienerlab/2026_strain_course), a genome-scale metabolic model of an organism or community that the file does not name: 4 reactions and 5 genes.

reaction | equation | compartment | EC | gene rule | PMID
dTTP:alpha-D-glucose-1-phosphate thymidylyltransferase | Glucose-1-phosphate + TTP ⇌ PPi + dTDPglucose | cytosol | 2.7.7.24 | CP022412_2_3528 | -
dTDPglucose 4,6-hydro-lyase | dTDPglucose → H2O + dTDP-4-oxo-6-deoxy-D-glucose | cytosol | 4.2.1.46 | CP022412_2_3527 | -
dTDP-4-amino-4,6-dideoxy-D-galactose:2-oxoglutarate aminotransferase | 2-Oxoglutarate + dTDP-4-amino-4,6-dideoxy-D-galactose ⇌ L-Glutamate + dTDP-4-oxo-6-deoxy-D-glucose | cytosol | 2.6.1.33 | CP022412_2_876 | -
dTDP-4-amino-4,6-dideoxy-D-glucose acetyltransferase | Acetyl-CoA + dTDP-4-amino-4,6-dideoxy-D-galactose → H+ + CoA + dTDP-4-acetamido-4,6-dideoxy-D-galactose | cytosol | 4.6.1.12 | CP022412_2_1202 or CP022412_2_2618 | -

Genes: CP022412_2_3528, CP022412_2_3527, CP022412_2_876, CP022412_2_1202, CP022412_2_2618

Subsystem: dTDP-N-acetylthomosamine biosynthesis